1720294.6 (emmamglass/ProbioticsAndWomensHealth): Carbon fixation in photosynthetic organisms
Organism: Eisenbergiella massiliensis
4 reactions and 11 genes.
The model file names no subsystems; reactions are grouped by the subsystem or pathway that their identifiers have in BiGG, VMH, KEGG or MetaCyc, so a group may be only a fragment of its pathway.
The model names genes by KEGG entries, such as lacy:A4V08_04275. These are probably homologs, not this organism's own genes.

reaction | equation | compartment | EC | gene rule | PMID
rxn31366_c: Transketolase, Putative | D-fructose-6-phosphate + Glyceraldehyde3-phosphate <=> D-Erythrose4-phosphate + D-Xylulose5-phosphate | cytosol | 2.2.1.1 | lacy:A4V08_04275 or bpb:bpr_I2813 or mas:Mahau_0475 or cbol:CGC65_06865 or blau:DQQ01_14210 or ccel:CCDG5_1940 | -
rxn31868_c: Sedoheptulose 1,7-Bisphosphate D-Glyceraldehyde-3-Phosphate-Lyase | Glycerone-phosphate + D-Erythrose4-phosphate <=> Sedoheptulose 1,7-bisphosphate | cytosol | 4.1.2.-, 4.1.2.13 | plut:EI981_16485 or rob:CK5_21960 or eav:EH197_19425 | -
rxn15272_c: ATP:sedoheptulose 7-phosphate | beta-D-Sedoheptulose + ATP <=> ADP + H+ + Sedoheptulose7-phosphate | cytosol | 2.7.1.14 | coh:EAV92_06140 | -
rxn15060_c: D-fructose-6-phosphate D-erythrose-4-phosphate-lyase (adding phosphate, acetyl-phosphate-forming) | 6-O-phosphonato-beta-D-fructofuranose + Phosphate => H2O + Acetylphosphate + D-Erythrose4-phosphate | cytosol | 4.1.2.22 | rix:RO1_37910 | -